Pathway: beta-Alanine metabolism - Thermotoga maritima Tma100
KEGG pathway tmq00410
Organism: Thermotoga maritima Tma100 (Prokaryotes > Bacteria > Thermotogota > Thermotoga)
Projected from a reference pathway through KEGG orthologs, so not all of it need apply to this organism.
Class: Metabolism > Metabolism of other amino acids

Reactions
beta-Alanine => Pantothenate. ATP + (R)-Pantoate + beta-Alanine <=> AMP + Diphosphate + Pantothenate (R02473, EC 6.3.2.1). Catalysed by pantoate--beta-alanine ligase: THMB_1099.
L-Aspartate => beta-Alanine. L-Aspartate <=> beta-Alanine + CO2 (R00489, EC 4.1.1.11). Catalysed by aspartate 1-decarboxylase: THMB_0961.
